Peptidoglycan biosynthesis in Listeria monocytogenes serotype 1/2a str. 98-2035
Subsystem of 1196178.3 (emmamglass/PATHGENN), a genome-scale metabolic model of Listeria monocytogenes serotype 1/2a str. 98-2035. It holds 8 reactions and 10 genes.
The model file names no subsystems; reactions are grouped by the subsystem or pathway that their identifiers have in BiGG, VMH, KEGG or MetaCyc, so a group may be only a fragment of its pathway.
Identifiers like hmo:HM1_1592 are KEGG genes, often of other species, which seem to stand in for this genome's matching genes.

reaction | equation | compartment | EC | gene rule | PMID
rxn03140_c: Udp-N-Acetylmuramoyl-L-Alanyl-D-Glutamyl-L-Lysine:Alanyl-D-Alanine Ligase (Adp-Forming) | UDP-N-acetylmuramoyl-L-alanyl-D-glutamyl-L-lysine + ATP + Ala-Ala <=> UDP-N-acetylmuramoyl-L-alanyl-D-glutamyl-L-lysyl-D-alanyl-D-alanine + ADP + Phosphate + H+ | cytosol | 6.3.2.10 | hmo:HM1_1592 or halk:CUU95_12670 or kim:G3T16_04170 or dsf:UWK_01734 or lmn:LM5578_0935 | -
rxn03901_c: Undecaprenyl-diphosphate phosphohydrolase | Bactoprenyl diphosphate + H2O => Phosphate + 2 H+ + Undecaprenylphosphate | cytosol | 3.6.1.27 | lmo:lmo2017 or lmn:LM5578_1770 | -
rxn03903_c: Udpmurac(Oyl-L-Ala-D-Gamma-Glu-L-Lys-D-Ala-D-Ala):Undecaprenyl-Phosphate Phospho-N-Acetylmuramoyl-Pentapeptide-Transferase | UDPMurAc(oyl-L-Ala-D-gamma-Glu-L-Lys-D-Ala-D-Ala) + Undecaprenylphosphate <=> MurAc(oyl-L-Ala-D-gamma-Glu-L-Lys-D-Ala-D-Ala)-diphospho- undecaprenol + UMP | cytosol | 2.7.8.13 | lmo:lmo2037 | -
rxn03904_c: Udp-N-Acetylmuramoyl-L-Alanyl-Gamma-D-Glutamyl-Meso-2,6-Diaminopimeloyl-D-Alanyl-D-Alanine:Undecaprenyl-Phosphate Phospho-N-Acetylmuramoyl-Pentapeptide-Transferase | Undecaprenylphosphate + UDP-N-acetylmuramoyl-L-alanyl-D-glutamyl-6-carboxy-L-lysyl-D-alanyl- D-alanine <=> UMP + Undecaprenyl-diphospho-N-acetylmuramoyl-L-alanyl-D-glutamyl-meso-2-6-diaminopimeloyl-D-alanyl-D-alanine | cytosol | 2.7.8.13 | lmo:lmo2037 | -
rxn03408_c: Udp-N-Acetyl-D-Glucosamine:Undecaprenyl-Diphospho-N-Acetylmuramoyl-L-Alanyl-Gamma-D-Glutamyl-Meso-2,6-Diaminopimeloyl-D-Alanyl-D-Alanine 4-Beta-N-Acetylglucosaminlytransferase | Undecaprenyl-diphospho-N-acetylmuramoyl-L-alanyl-D-glutamyl-meso-2-6-diaminopimeloyl-D-alanyl-D-alanine + UDP-N-acetylglucosamine <=> Undecaprenyl-diphospho-N-acetylmuramoyl--N-acetylglucosamine-L-ala-D-glu-meso-2-6-diaminopimeloyl-D-ala-D-ala + UDP | cytosol | 2.4.1.227 | lxy:O159_16300 or lmn:LM5578_2238 | -
rxn03933_c: Udp-N-Acetyl-D-Glucosamine:N-Acetyl-Alpha-D-Muramyl(Oyl-L-Ala-Gamma-D-Glu-L-Lys-D-Ala-D-Ala)-Diphosphoundecaprenol 4-Beta-N-Acetylglucosaminlytransferase | MurAc(oyl-L-Ala-D-gamma-Glu-L-Lys-D-Ala-D-Ala)-diphospho- undecaprenol + UDP-N-acetylglucosamine <=> Undecaprenyl-diphospho-N-acetylmuramoyl-(N-acetylglucosamine)-L-alanyl-gamma-D-glutamyl-L-lysyl-D-alanyl-D-alanine + UDP | cytosol | 2.4.1.227 | lxy:O159_16300 or lmn:LM5578_2238 | -
rxn02010_c: UDP-N-acetylmuramoyl-L-alanyl-D-glutamate:L-lysine ligase | ATP + L-Lysine + UDP-N-acetylmuramoyl-L-alanyl-D-glutamate => UDP-N-acetylmuramoyl-L-alanyl-gamma-D-glutamyl-L-lysine + ADP + Phosphate + H+ | cytosol | 6.3.2.7 | - | -
rxn03141_c: UDP-N-acetylmuramoyl-L-alanyl-D-glutamyl-L-lysine:alanyl-D-alanine | ATP + Ala-Ala + UDP-N-acetylmuramoyl-L-alanyl-gamma-D-glutamyl-L-lysine => UDPMurAc(oyl-L-Ala-D-gamma-Glu-L-Lys-D-Ala-D-Ala) + ADP + Phosphate + H+ | cytosol | 6.3.2.10 | - | -